One subsystem of KBase model GCF_000218545.1, a genome-scale metabolic model of Cellulomonas gilvus ATCC 13127: 10 reactions and 20 genes.
The model file names no subsystems; reactions are grouped by the subsystem or pathway that their identifiers have in BiGG, VMH, KEGG or MetaCyc, so a group may be only a fragment of its pathway.

- 2 H+ [cytosol] + H2 [cytosol] + Ubiquinone-8 [cytosol] => 2 H+ [extracellular space] + Ubiquinol-8 [cytosol]. hydrogenase (ubiquinone-8: 2 protons) (EC 1.18.99.1), encoded by CELGI_RS09495 and CELGI_RS05970.
- FADH2 + Ubiquinone-8 => FAD + H+ + Ubiquinol-8 in the cytosol. succinate dehyrdogenase, encoded by (CELGI_RS12740 and CELGI_RS12745) or CELGI_RS12730 or CELGI_RS12735.
- NADH + H+ + 2-Demethylmenaquinone 8 => NAD + 2-Demethylmenaquinol 8 in the cytosol. quinone reductase (EC 1.6.5.2, 1.6.5.3), encoded by CELGI_RS03235.
- NADH [cytosol] + NADP [cytosol] + 2 H+ [extracellular space] <=> NAD [cytosol] + NADPH [cytosol] + 2 H+ [cytosol]. NAD(P) transhydrogenase (EC 1.6.1.1), encoded by CELGI_RS03195 and CELGI_RS03200.
- L-Lactate + Ubiquinone-8 => Pyruvate + Ubiquinol-8 in the cytosol. lactate oxidation (EC 1.1.2.3), encoded by CELGI_RS10205.
- 2 H+ [cytosol] + Nitrate [cytosol] + Ubiquinol-8 [cytosol] => H2O [cytosol] + 2 H+ [extracellular space] + Nitrite [cytosol] + Ubiquinone-8 [cytosol]. Nitrate reductase (Ubiquinol-8) (EC 1.7.99.4), encoded by CELGI_RS05210 or (CELGI_RS15220 and CELGI_RS15235 and CELGI_RS15230 and CELGI_RS15225).
- 2 H+ [cytosol] + Nitrate [cytosol] + Menaquinol 8 [cytosol] <=> H2O [cytosol] + 2 H+ [extracellular space] + Nitrite [cytosol] + Menaquinone 8 [cytosol]. Nitrate reductase (Menaquinol-8), encoded by (CELGI_RS13985 and CELGI_RS05240) or CELGI_RS05210 or (CELGI_RS15220 and CELGI_RS15235 and CELGI_RS15230 and CELGI_RS15225).
- NADH + H+ + Menaquinone 8 => NAD + Menaquinol 8 in the cytosol. NADH dehydrogenase (menaquinone-8 & 0 protons) (EC 1.6.5.3), encoded by CELGI_RS03235.
- 0.5 O2 [cytosol] + 2 H+ [cytosol] + Menaquinol 8 [cytosol] => H2O [cytosol] + 2 H+ [extracellular space] + Menaquinone 8 [cytosol]. cytochrome oxidase bd (menaquinol-8: 2 protons), encoded by CELGI_RS07195 or CELGI_RS05970 or CELGI_RS07200 or CELGI_RS05965 or CELGI_RS12730.
- L-Lactate + Menaquinone 8 => Pyruvate + Menaquinol 8 in the cytosol. L-Lactate dehydrogenase (menaquinone) (EC 1.1.2.3), encoded by CELGI_RS10205.

Subsystem: Oxidative Phosphorylation